Glycolysis in Homo sapiens
Subsystem of S1SBMLmodel (stellaprins/Human1_RPE-PR), a genome-scale metabolic model of Homo sapiens. It holds 3 reactions and 6 genes.

1. HEX1 ATP + alpha-D-Glucose --> ADP + alpha-D-Glucose 6-phosphate (HEX1), EC 2.7.1.1, 2.7.1.2
   ATP + D-Glucose -> H + ADP + D-Glucose 6-phosphate  (cytosol)
   Genes: HK1 or HK2 or HK3 or GCK

2. PFK ATP + beta-D-Fructose 6-phosphate --> ADP + beta-D-Fructose 1,6-bisphosphate (PFK), EC 2.7.1.11
   ATP + D-Fructose 6-phosphate -> H + ADP + D-Fructose 1,6-bisphosphate  (cytosol)
   Genes: PFKM

3. r0122  GDP + Phosphoenolpyruvate --> GTP + Pyruvate (r0122), EC 2.7.1.40
   H + Phosphoenolpyruvate + GDP -> Pyruvate + GTP  (cytosol)
   Genes: PKM